One subsystem of model_tgondii_dss (BioSystemsUM/merlinv4_paper), a genome-scale metabolic model of Toxoplasma gondii ME49: 60 reactions and 80 genes.

reaction | equation | compartment | EC | gene rule | PMID
Propanoyl-CoA + Oxygen <=> Propenoyl-CoA + Hydrogen peroxide | Oxygen + Propanoyl-CoA <-> Propenoyl-CoA + Hydrogen peroxide | inside | 1.3.3.6 | TGME49_315480 or TGME49_247500 | -
3-Hydroxypropionyl-CoA <=> Propenoyl-CoA + H2O | 3-Hydroxypropionyl-CoA <-> H2O + Propenoyl-CoA | inside | 4.2.1.116, 4.2.1.17 | TGME49_317705 | -
2-Phospho-D-glycerate <=> 3-Phospho-D-glycerate | 2-Phospho-D-glycerate <-> 3-Phospho-D-glycerate | inside | 5.4.2.12, 5.4.2.11 | PGMII [TGME49_297060] | -
3-Phospho-D-glycerate + NAD+ <=> 3-Phosphonooxypyruvate + NADH + H+ | NAD+ + 3-Phospho-D-glycerate <-> 3-Phosphonooxypyruvate + H+ + NADH | inside | 1.1.1.95 | TGME49_239820 | -
O-Phospho-L-serine + 2-Oxoglutarate <=> 3-Phosphonooxypyruvate + L-Glutamate | O-Phospho-L-serine + 2-Oxoglutarate <-> L-Glutamate + 3-Phosphonooxypyruvate | inside | 2.6.1.52 | TGME49_218780 | -
L-Glutamate + NADP+ + H2O <=> 2-Oxoglutarate + Ammonia + NADPH + H+ | H2O + L-Glutamate + NADP+ <-> H+ + Ammonia + NADPH + 2-Oxoglutarate | inside | 1.4.1.4, 1.4.1.3, 1.4.1.13 | TGME49_293180 | -
2-Oxoglutarate + CoA + NAD+ <=> Succinyl-CoA + CO2 + NADH + H+ | NAD+ + 2-Oxoglutarate + CoA <-> H+ + NADH + Succinyl-CoA + CO2 | inside | 1.2.4.2, 2.3.1.61, 1.8.1.4 | PDHE3II [TGME49_206470] or TGME49_219550 or TGME49_244200 or PDHE3I [TGME49_305980] | -
ATP + Succinate + CoA <=> ADP + Orthophosphate + Succinyl-CoA | ATP + Succinate + CoA <-> ADP + Orthophosphate + Succinyl-CoA | inside | 6.2.1.5 | TGME49_309752 and SCSA [TGME49_290600] | -
L-Aspartate + 2-Oxoglutarate <=> Oxaloacetate + L-Glutamate | L-Aspartate + 2-Oxoglutarate <-> L-Glutamate + Oxaloacetate | inside | 2.6.1.1 | TGME49_248600 | -
Glycine + 2-Oxoglutarate <=> Glyoxylate + L-Glutamate | Glycine + 2-Oxoglutarate <-> L-Glutamate + Glyoxylate | inside | 2.6.1.44, 2.6.1.4 | TGME49_264030 | -
L-Alanine + 2-Oxoglutarate <=> Pyruvate + L-Glutamate | L-Alanine + 2-Oxoglutarate <-> L-Glutamate + Pyruvate | inside | 2.6.1.2 | TGME49_264030 | -
Pyruvate + CoA + NAD+ <=> Acetyl-CoA + CO2 + NADH + H+ | NAD+ + Pyruvate + CoA <-> H+ + NADH + CO2 + Acetyl-CoA | inside | 1.2.4.1, 2.3.1.12, 1.8.1.4 | PDHE1B [TGME49_272290] or PDHE2 [TGME49_206610] or PDHE3I [TGME49_305980] or PDHE3II [TGME49_206470] or PDHE1A [TGME49_245670] | -
ATP + Acetyl-CoA + HCO3- <=> ADP + Orthophosphate + Malonyl-CoA | ATP + HCO3- + Acetyl-CoA <-> ADP + Malonyl-CoA + Orthophosphate | inside | 6.4.1.2 | ACC1 [TGME49_221320] or ACC2 [TGME49_218560] | -
ATP + Acetate + CoA <=> AMP + Diphosphate + Acetyl-CoA | Acetate + ATP + CoA <-> Diphosphate + AMP + Acetyl-CoA | inside | 6.2.1.1 | TGME49_266640 or TGME49_232580 | -
3-Oxopropanoate + CoA + NADP+ <=> Acetyl-CoA + CO2 + NADPH + H+ | NADP+ + 3-Oxopropanoate + CoA <-> H+ + NADPH + CO2 + Acetyl-CoA | inside | 1.2.1.18 | TGME49_311370 | -
3-Oxopropanoate + CoA + NAD+ <=> Acetyl-CoA + CO2 + NADH + H+ | NAD+ + 3-Oxopropanoate + CoA <-> H+ + NADH + CO2 + Acetyl-CoA | inside | 1.2.1.27, 1.2.1.18 | TGME49_311370 or TGME49_311370 | -
2 Acetyl-CoA <=> CoA + Acetoacetyl-CoA | 2 Acetyl-CoA <-> Acetoacetyl-CoA + CoA | inside | 2.3.1.9, 2.3.1.16 | TGME49_273740 or TGME49_301120 | -
(S)-3-Hydroxybutanoyl-CoA + NADP+ <=> Acetoacetyl-CoA + NADPH + H+ | NADP+ + (S)-3-Hydroxybutanoyl-CoA <-> H+ + Acetoacetyl-CoA + NADPH | inside | 1.1.1.157 | TGME49_232090 | -
ATP + Citrate + CoA <=> ADP + Orthophosphate + Acetyl-CoA + Oxaloacetate | ATP + Citrate + CoA <-> ADP + Orthophosphate + Oxaloacetate + Acetyl-CoA | inside | 2.3.3.8 | TGME49_223840 | -
ATP + Oxaloacetate <=> ADP + Phosphoenolpyruvate + CO2 | ATP + Oxaloacetate <-> Phosphoenolpyruvate + ADP + CO2 | inside | 4.1.1.49 | TGME49_289930 or TGME49_289650 | -
2-Phospho-D-glycerate <=> Phosphoenolpyruvate + H2O | 2-Phospho-D-glycerate <-> H2O + Phosphoenolpyruvate | inside | 4.2.1.11 | TGME49_268850 or TGME49_268860 | -
ATP + Pyruvate <=> ADP + Phosphoenolpyruvate | ATP + Pyruvate <-> Phosphoenolpyruvate + ADP | inside | 2.7.1.40 | PYKII [TGME49_299070] or PYKI [TGME49_256760] | -
(S)-Malate + NAD+ <=> Oxaloacetate + NADH + H+ | NAD+ + (S)-Malate <-> H+ + NADH + Oxaloacetate | inside | 1.1.1.37, 1.1.1.299 | LDH2 [TGME49_291040] or MDH [TGME49_318430] or LDH1 [TGME49_232350] | -
ATP + Pyruvate + HCO3- <=> ADP + Orthophosphate + Oxaloacetate | ATP + Pyruvate + HCO3- <-> ADP + Orthophosphate + Oxaloacetate | inside | 6.4.1.1 | TGME49_284190 | -
Isocitrate + NADP+ <=> 2-Oxoglutarate + CO2 + NADPH + H+ | NADP+ + Isocitrate <-> H+ + NADPH + 2-Oxoglutarate + CO2 | inside | 1.1.1.42 | TGME49_266760 or TGME49_313140 | -
ATP + 3-Phospho-D-glycerate <=> ADP + 3-Phospho-D-glyceroyl phosphate | ATP + 3-Phospho-D-glycerate <-> ADP + 3-Phospho-D-glyceroyl phosphate | inside | 2.7.2.3 | PGKII [TGME49_222020] or PGKI [TGME49_318230] | -
D-Glyceraldehyde 3-phosphate + Orthophosphate + NAD+ <=> 3-Phospho-D-glyceroyl phosphate + NADH + H+ | NAD+ + Orthophosphate + D-Glyceraldehyde 3-phosphate <-> H+ + NADH + 3-Phospho-D-glyceroyl phosphate | inside | 1.2.1.59, 1.2.1.12 | GAPDH2 [TGME49_269190] or GAPDH1 [TGME49_289690] | -
D-Fructose 1,6-bisphosphate + H2O <=> D-Fructose 6-phosphate + Orthophosphate | H2O + D-Fructose 1,6-bisphosphate <-> D-Fructose 6-phosphate + Orthophosphate | inside | 3.1.3.11 | TGME49_247510 or TGME49_205380 | -
D-Fructose 6-phosphate + D-Glyceraldehyde 3-phosphate <=> D-Erythrose 4-phosphate + D-Xylulose 5-phosphate | D-Fructose 6-phosphate + D-Glyceraldehyde 3-phosphate <-> D-Xylulose 5-phosphate + D-Erythrose 4-phosphate | inside | 2.2.1.1 | TGME49_318310 | -
D-Ribulose 5-phosphate <=> D-Xylulose 5-phosphate | D-Ribulose 5-phosphate <-> D-Xylulose 5-phosphate | inside | 5.1.3.1 | TGME49_247670 | -
Sedoheptulose 7-phosphate + D-Glyceraldehyde 3-phosphate <=> D-Ribose 5-phosphate + D-Xylulose 5-phosphate | Sedoheptulose 7-phosphate + D-Glyceraldehyde 3-phosphate <-> D-Xylulose 5-phosphate + D-Ribose 5-phosphate | inside | 2.2.1.1 | TGME49_318310 | -
D-Ribose 5-phosphate <=> D-Ribulose 5-phosphate | D-Ribose 5-phosphate <-> D-Ribulose 5-phosphate | inside | 5.3.1.6 | TGME49_239310 | -
6-Phospho-D-gluconate + NADP+ <=> D-Ribulose 5-phosphate + CO2 + NADPH + H+ | NADP+ + 6-Phospho-D-gluconate <-> H+ + NADPH + D-Ribulose 5-phosphate + CO2 | inside | 1.1.1.44, 1.1.1.351 | TGME49_307850 or TGME49_242600 | -
ATP + D-Ribose 5-phosphate <=> AMP + 5-Phospho-alpha-D-ribose 1-diphosphate | ATP + D-Ribose 5-phosphate <-> AMP + 5-Phospho-alpha-D-ribose 1-diphosphate | inside | 2.7.6.1 | TGME49_284580 or TGME49_220100 | -
beta-D-Fructose 6-phosphate + D-Glyceraldehyde 3-phosphate <=> D-Erythrose 4-phosphate + D-Xylulose 5-phosphate | beta-D-Fructose 6-phosphate + D-Glyceraldehyde 3-phosphate <-> D-Xylulose 5-phosphate + D-Erythrose 4-phosphate | inside | 2.2.1.1 | TGME49_318310 | -
Sedoheptulose 7-phosphate + D-Glyceraldehyde 3-phosphate <=> D-Erythrose 4-phosphate + beta-D-Fructose 6-phosphate | Sedoheptulose 7-phosphate + D-Glyceraldehyde 3-phosphate <-> beta-D-Fructose 6-phosphate + D-Erythrose 4-phosphate | inside | 2.2.1.2 | TGME49_229360 | -
Sedoheptulose 1,7-bisphosphate <=> Glycerone phosphate + D-Erythrose 4-phosphate | Sedoheptulose 1,7-bisphosphate <-> Glycerone phosphate + D-Erythrose 4-phosphate | inside | 4.1.2.13 | TGME49_321900 or TGME49_236050 or TGME49_236040 | -
D-Glyceraldehyde 3-phosphate <=> Glycerone phosphate | D-Glyceraldehyde 3-phosphate <-> Glycerone phosphate | inside | 5.3.1.1 | TPI-II [TGME49_233500] or TPI-I [TGME49_225930] | -
beta-D-Fructose 1,6-bisphosphate <=> Glycerone phosphate + D-Glyceraldehyde 3-phosphate | beta-D-Fructose 1,6-bisphosphate <-> Glycerone phosphate + D-Glyceraldehyde 3-phosphate | inside | 4.1.2.13 | TGME49_321900 or TGME49_236050 or TGME49_236040 | -
D-Fructose 1,6-bisphosphate <=> Glycerone phosphate + D-Glyceraldehyde 3-phosphate | D-Fructose 1,6-bisphosphate <-> Glycerone phosphate + D-Glyceraldehyde 3-phosphate | inside | 4.1.2.13 | TGME49_321900 or TGME49_236050 or TGME49_236040 | -
beta-D-Fructose 1,6-bisphosphate + H2O <=> beta-D-Fructose 6-phosphate + Orthophosphate | H2O + beta-D-Fructose 1,6-bisphosphate <-> beta-D-Fructose 6-phosphate + Orthophosphate | inside | 3.1.3.11 | TGME49_205380 or TGME49_247510 | -
alpha-D-Glucose 6-phosphate <=> beta-D-Fructose 6-phosphate | alpha-D-Glucose 6-phosphate <-> beta-D-Fructose 6-phosphate | inside | 5.3.1.9 | GPI [TGME49_283780] | -
Sedoheptulose 1,7-bisphosphate + H2O <=> Sedoheptulose 7-phosphate + Orthophosphate | H2O + Sedoheptulose 1,7-bisphosphate <-> Orthophosphate + Sedoheptulose 7-phosphate | inside | 3.1.3.11, 3.1.3.37 | TGME49_247510 or TGME49_205380 or TGME49_235700 | -
ATP + alpha-D-Glucose <=> ADP + alpha-D-Glucose 6-phosphate | alpha-D-Glucose + ATP <-> ADP + alpha-D-Glucose 6-phosphate | inside | 2.7.1.2, 2.7.1.1 | TGME49_265450 | -
Glutathione + Formaldehyde <=> S-(Hydroxymethyl)glutathione | Formaldehyde + Glutathione <-> S-(Hydroxymethyl)glutathione | inside | 4.4.1.22 | - | -
S-(Hydroxymethyl)glutathione + NAD+ <=> S-Formylglutathione + NADH + H+ | NAD+ + S-(Hydroxymethyl)glutathione <-> H+ + S-Formylglutathione + NADH | inside | 1.1.1.284 | TGME49_311780 | -
beta-D-Glucose 6-phosphate + NADP+ <=> D-Glucono-1,5-lactone 6-phosphate + NADPH + H+ | beta-D-Glucose 6-phosphate + NADP+ <-> D-Glucono-1,5-lactone 6-phosphate + H+ + NADPH | inside | 1.1.1.49, 1.1.1.363 | TGME49_294200 | -
(S)-Malate <=> Fumarate + H2O | (S)-Malate <-> H2O + Fumarate | inside | 4.2.1.2 | TGME49_267330 | -
3-Hydroxypropanoate + CoA <=> 3-Hydroxypropionyl-CoA + H2O | 3-Hydroxypropanoate + CoA <-> H2O + 3-Hydroxypropionyl-CoA | inside | 3.1.2.4 | TGME49_294190 or TGME49_224090 | -
2 Hydrogen peroxide <=> Oxygen + 2 H2O | 2 Hydrogen peroxide <-> 2 H2O + Oxygen | inside | 1.11.1.21, 1.11.1.6 | TGME49_232250 | -
D-Glycerate + NAD+ <=> Hydroxypyruvate + NADH + H+ | D-Glycerate + NAD+ <-> H+ + NADH + Hydroxypyruvate | inside | 1.1.1.81, 1.1.1.29, 1.1.1.26 | TGME49_214760 | -
Citrate <=> Isocitrate | Citrate <-> Isocitrate | inside | 4.2.1.3 | TGME49_226730 | -
(S)-3-Hydroxybutanoyl-CoA <=> Crotonoyl-CoA + H2O | (S)-3-Hydroxybutanoyl-CoA <-> H2O + Crotonoyl-CoA | inside | 4.2.1.17 | TGME49_242390 or TGME49_317705 | -
Butanoyl-CoA + FAD <=> FADH2 + Crotonoyl-CoA | FAD + Butanoyl-CoA <-> Crotonoyl-CoA + FADH2 | inside | 1.3.8.1, 1.3.8.7, 1.3.3.6 | TGME49_247500 or TGME49_315480 | -
O-Acetyl-L-serine + Hydrogen sulfide <=> L-Cysteine + Acetate | Hydrogen sulfide + O-Acetyl-L-serine <-> Acetate + L-Cysteine | inside | 2.5.1.65, 2.5.1.47 | TGME49_259180 or TGME49_312930 or TGME49_278910 | -
O-Phospho-L-serine + H2O <=> L-Serine + Orthophosphate | H2O + O-Phospho-L-serine <-> L-Serine + Orthophosphate | inside | 3.1.3.3 | TGME49_222900 | -
5,10-Methylenetetrahydrofolate + Glycine + H2O <=> Tetrahydrofolate + L-Serine | H2O + Glycine + 5,10-Methylenetetrahydrofolate <-> L-Serine + Tetrahydrofolate | inside | 2.1.2.1 | TGME49_234190 | -
Glycine + Tetrahydrofolate + NAD+ <=> 5,10-Methylenetetrahydrofolate + Ammonia + CO2 + NADH + H+ | Glycine + NAD+ + Tetrahydrofolate <-> H+ + Ammonia + NADH + CO2 + 5,10-Methylenetetrahydrofolate | inside | 1.4.4.2, 2.1.2.10, 1.8.1.4 | TGME49_283820 or TGME49_237470 or PDHE3I [TGME49_305980] or PDHE3II [TGME49_206470] | -
5,10-Methylenetetrahydrofolate + NADP+ <=> 5,10-Methenyltetrahydrofolate + NADPH | NADP+ + 5,10-Methylenetetrahydrofolate <-> 5,10-Methenyltetrahydrofolate + NADPH | inside | 1.5.1.5 | TGME49_257625 | -
2-Phosphoglycolate + H2O <=> Glycolate + Orthophosphate | H2O + 2-Phosphoglycolate <-> Glycolate + Orthophosphate | inside | 3.1.3.18 | TGME49_289980 or TGME49_209870 | -

Genes: TGME49_315480, TGME49_247500, ACC1, ACC2, TGME49_283820, TGME49_237470, PDHE3I, PDHE3II, PGMII, TGME49_266640, TGME49_232580, TGME49_257625, TGME49_289930, TGME49_289650, TGME49_317705, TGME49_219550, TGME49_244200, LDH2, MDH, LDH1, PDHE1B, PDHE2, PDHE1A, TGME49_311370, TPI-II, TPI-I, TGME49_311780, TGME49_247510, TGME49_205380, TGME49_235700, TGME49_321900, TGME49_236050, TGME49_236040, TGME49_284190, TGME49_265450, TGME49_229360, TGME49_239310, TGME49_239820, TGME49_294200, TGME49_293180, PGKII, PGKI, TGME49_247670, TGME49_309752, SCSA, TGME49_307850, TGME49_242600, TGME49_267330, TGME49_294190, TGME49_224090, TGME49_318310, TGME49_232250, TGME49_248600, TGME49_214760, TGME49_264030, TGME49_232090, TGME49_234190, GPI, TGME49_268850, TGME49_268860, TGME49_226730, TGME49_242390, PYKII, PYKI, TGME49_218780, TGME49_273740, TGME49_301120, TGME49_259180, TGME49_312930, TGME49_278910, TGME49_223840, TGME49_222900, GAPDH2, GAPDH1, TGME49_266760, TGME49_313140, TGME49_284580, TGME49_220100, TGME49_289980, TGME49_209870

Subsystem: Carbon metabolism